BIOMASS in an organism or community that the file does not name
Subsystem of reduced_model_S42 (LewisLabUCSD/iCHO3K), a genome-scale metabolic model of an organism or community that the file does not name. It holds 6 reactions and 97 genes.

1. ATP maintenance, EC 3.6.1.15, 3.6.1.3, 3.6.1.5
   atp c10h12n5o13p3 + h2o -> H+ + phosphate + adp c10h12n5o10p2  (cytosol)
   Genes: Entpd8 or Entpd1 or Entpd3 or Ntpcr

2. Dna-Directed DNA Polymerase
   1.372 atp c10h12n5o13p3 + 0.2935 datp c10h12n5o12p3 + 0.2065 dctp c9h12n3o13p3 + 0.2065 dgtp c10h12n5o13p3 + 0.2935 dttp c10h13n2o14p3 + 1.372 h2o -> DNA + 1.372 H+ + 1.372 adp c10h12n5o10p2 + 1.372 phosphate + diphosphate  (nucleus)
   Genes: Rev3l and Pola2 and Polq and Pold1 and Polb and Pold3 and Pole2 and Poli and Pola1 and Pold2 and Rfc5 and Tent4a and LOC103163165 and Polk and Polm and Poln and Polg and Pole3 and Poll and Polh and Pold4 and Pole and Polg2 and Mybbp1a

3. biomass function of CHO non-producing cell line
   29.8303 atp c10h12n5o13p3 [cytosol] + 29.8303 h2o [cytosol] + 0.0954 DNA [nucleus] + 0.025686 glycogen, structure 2 (glycogenin-1,6-{7[1,4-glc], 4[1,4-glc]}) [cytosol] + 4.8676 Biomass Protein [cytosol] + rna (biomass) [cytosol] + 0.195325 Biomass Lipids [cytosol] -> 29.8303 H+ [cytosol] + 29.8303 phosphate [cytosol] + 29.8303 adp c10h12n5o10p2 [cytosol]

4. Lipid synthesis
   0.0146 1-alkyl 2-acylglycerol 3-phosphocholine [cytosol] + 0.167875 chsterol c [cytosol] + 0.010113 cardiolipin [cytosol] + 0.00685 Diacylglycerol [cytosol] + 0.0011 lysophosphatidylethanolamine [cytosol] + 0.0234 phosphatidate(2-) [cytosol] + 0.01535 1-phosphatidyl-1d-myo-inositol(1-) [cytosol] + 0.321388 phosphatidylcholine [cytosol] + 0.151313 phosphatidylethanolamine [cytosol] + 0.0186 phosphatidylglycerol(1-) [extracellular space] + 0.041225 phosphatidylserine [cytosol] + 0.214088 sphingomyelin betaine [cytosol] + 0.0141 triglyceride [cytosol] -> Biomass Lipids [cytosol]

5. Protein synthesis
   0.0625 l-argininium(1+) + 0.0511 l-aspartate(1-) + 1.306 atp c10h12n5o13p3 + 0.0511 l-asparagine + 2.306 h2o + 0.0645 l-glutamine + 0.0645 l-glutamate(1-) + 0.0771 l-alanine + 0.0543625 l-proline + 0.01845 l-methionine + 0.0182375 l-histidine + 0.0656 l-serine + 0.088025 glycine + 0.050425 l-threonine + 0.0202 l-cysteine + 0.038 l-isoleucine + 0.083 l-leucine + 0.0716 l-lysinium(1+) + 0.0337 l-phenylalanine + 0.0083 l-tryptophan + 0.0275125 l-tyrosine + 0.0518 l-valine + 2 gtp c10h12n5o14p3 -> amp c10h12n5o7p + 3.306 H+ + diphosphate + 2.306 phosphate + 0.306 adp c10h12n5o10p2 + Biomass Protein + 2 gdp c10h12n5o11p2  (cytosol)
   Genes: (Eif4g1 or Eif4g2 or Eif4g3) and Eif4e and Eif4ebp1 and Eif4ebp2 and Eif4ebp3 and Eif4e2 and Eif4e3 and Eif4e1b and (Eif4a1 or Eif4a3 or Eif4a2) and Eif3f and Eif4h and Eif4b and Eif3a and Eif3b and Eif3e and Eif3i and Eif3h and Eif3g and Eif3m and Eif3k and Eif3l and (Eef1a1 or Eef1a2) and Eef1b2 and Eef1d and Eef1e1 and Eef1g and Eef2

6. RNA synthesis
   0.104535 atp c10h12n5o13p3 + 0.102935 gtp c10h12n5o14p3 + 0.097355 ctp c9h12n3o14p3 + 0.085376 Uridine 5'-triphosphate -> 0.3902 diphosphate + rna (biomass)  (cytosol)
   Genes: LOC100766101 and Polr3b and Polr2b and Polr3e and Polr1a and Papola and Polr2e and Polrmt and Polr2f and Polr2c and LOC100759832 and Polr3g and Papolg and Polr1b and Polr3gl and Polr3f and Polr1e and Polr2d and Polr2k and Polr3a and Polr2h and Tent2 and Polr2g and Polr3d and Polr1c and Polr2l and Polr3c and Polr1d and Papolb and Ripor1 and Polr1h and Tut7 and Tut4 and Tut1 and Polr2a and Pnpt1 and LOC100759490